A KEGG organism pathway
Organism: Corynebacterium vitaeruminis (Prokaryotes > Bacteria > Actinomycetota > Corynebacterium)
Genes are placed on KEGG's reference pathway by orthology. The organism may not use every step.

Reactions
2-Carboxy-2,5-dihydro-5-oxofuran-2-acetate => 2-Oxo-2,3-dihydrofuran-5-acetate. 2-Carboxy-2,5-dihydro-5-oxofuran-2-acetate <=> 2-Oxo-2,3-dihydrofuran-5-acetate + CO2 (R03470, EC 4.1.1.44). Catalysed by 4-carboxymuconolactone decarboxylase: B843_00255, B843_02680.
1-Hydroxymethylnaphthalene => 1-Naphthaldehyde. 1-Hydroxymethylnaphthalene + NAD+ <=> 1-Naphthaldehyde + NADH + H+ (R06917, EC 1.1.1.1). Catalysed by alcohol dehydrogenase, propanol-preferring: B843_11715.
(2-Naphthyl)methanol => 2-Naphthaldehyde. (2-Naphthyl)methanol + NAD+ <=> 2-Naphthaldehyde + NADH + H+ (R06927, EC 1.1.1.1). Catalysed by alcohol dehydrogenase, propanol-preferring: B843_11715.

The pathway described above: Degradation of aromatic compounds - Corynebacterium vitaeruminis
KEGG pathway cvt01220
Class: Pathway map
